De Novo Triacylglycerol Biosynthesis TG(22:0/18:4(6Z,9Z,12Z,15Z)/20:5(5Z,8Z,11Z,14Z,17Z)) (PW136013)

Organism: Mus musculus
Category: Metabolic
Propagated by homology from PW020856

Reactions among these elements:
1. Dihydroxyacetone phosphate + NADH => Glycerol 3-phosphate + NAD; enzyme: Glycerol-3-phosphate dehydrogenase [NAD(+)], cytoplasmic (Gpd1)
2. Docosanoyl-CoA + Glycerol 3-phosphate => Coenzyme A + LysoPA(22:0/0:0); enzyme: Glycerol-3-phosphate acyltransferase (Gpam)
3. LysoPA(22:0/0:0) + Stearidonoyl-CoA => Coenzyme A + PA(22:0/18:4(6Z,9Z,12Z,15Z)); enzyme: 1-Acyl-sn-glycerol-3-phosphate acyltransferase
4. PA(22:0/18:4(6Z,9Z,12Z,15Z)) + Water => DG(22:0/18:4(6Z,9Z,12Z,15Z)/0:0) + Phosphate; enzyme: Phosphatidate phosphatase
5. DG(22:0/18:4(6Z,9Z,12Z,15Z)/0:0) + Eicosapentaenoyl-CoA => TG(22:0/18:4(6Z,9Z,12Z,15Z)/20:5(5Z,8Z,11Z,14Z,17Z)) + Coenzyme A; enzyme: Diacylglycerol O-acyltransferase

Proteins:
Glycerol-3-phosphate dehydrogenase [NAD(+)], cytoplasmic (Gpd1, P13707)

Metabolites:
Coenzyme A; DG(22:0/18:4(6Z,9Z,12Z,15Z)/0:0); Dihydroxyacetone phosphate; Docosanoyl-CoA; Eicosapentaenoyl-CoA; Glycerol 3-phosphate; Hydrogen Ion; LysoPA(22:0/0:0); NAD; NADH; PA(22:0/18:4(6Z,9Z,12Z,15Z)); Phosphate; Stearidonoyl-CoA; TG(22:0/18:4(6Z,9Z,12Z,15Z)/20:5(5Z,8Z,11Z,14Z,17Z)); Water

Summary:
A triglyceride (TG, triacylglycerol, TAG, or triacylglyceride) is an ester derived from glycerol and three fatty acids. Triglycerides are the main constituents of body fat in humans and other animals, as well as vegetable fat. They are also present in the blood to enable the bidirectional transference of adipose fat and blood glucose from the liver, and are a major component of human skin oils. (Wikipedia) De novo biosynthesis of triglycerides is also known as the phosphatidic acid pathway, and it is mainly associated with the liver and adipose tissue. All membrane-localized enzymes are coloured dark green in the image. First, dihydroxyacetone phosphate (or glycerone phosphate) from glycolysis is used by the cytosolic enzyme glycerol-3-phosphate dehydrogenase [NAD(+)] to synthesize sn-glycerol 3-phosphate. Second, the mitochondrial outer membrane enzyme glycerol-3-phosphate acyltransferase esterifies an acyl-group to the sn-1 position of sn-glycerol 3-phosphate to form 1-acyl-sn-glycerol 3-phosphate (lysophosphatidic acid or LPA). The next three steps are localized to the endoplasmic reticulum membrane. The enzyme 1-acyl-sn-glycerol-3-phosphate acyltransferase converts LPA into phosphatidic acid (1,2-diacyl-sn-glycerol 3-phosphate) by esterifying an acyl-group to the sn-2 position of the glycerol backbone. Next, magnesium-dependent phosphatidate phosphatase catalyzes the conversion of phosphatidic acid into diacylglycerol. Last, the enzyme diacylglycerol O-acyltransferase synthesizes triacylglycerol from diacylglycerol and a fatty acyl-CoA.